# Metabolic pathways - Aggregatibacter actinomycetemcomitans ANH9381 (part 2 of 5)
KEGG pathway aao01100
Organism: Aggregatibacter actinomycetemcomitans ANH9381 (Prokaryotes > Bacteria > other Gammaproteobacteria > Aggregatibacter)
Derived from the reference map by orthology, which does not show that the pathway is active here.
Only part of this genome's gene assignments is listed here.

Shikimate pathway, phosphoenolpyruvate + erythrose-4P => chorismate (module M00022, complete in this genome):
6. Shikimate 3-phosphate <=> 5-O-(1-Carboxyvinyl)-3-phosphoshikimate. Phosphoenolpyruvate + Shikimate 3-phosphate <=> Orthophosphate + 5-O-(1-Carboxyvinyl)-3-phosphoshikimate (R03460, EC 2.5.1.19). Catalysed by 3-phosphoshikimate 1-carboxyvinyltransferase: ANH9381_2172.
7. 5-O-(1-Carboxyvinyl)-3-phosphoshikimate <=> Chorismate. 5-O-(1-Carboxyvinyl)-3-phosphoshikimate <=> Chorismate + Orthophosphate (R01714, EC 4.2.3.5). Catalysed by chorismate synthase: ANH9381_1984.

UDP-MurNAc biosynthesis, Fru-6P => UDP-MurNAc (module M00995, complete in this genome):
1. D-Fructose 6-phosphate <=> D-Glucosamine 6-phosphate. L-Glutamine + D-Fructose 6-phosphate <=> L-Glutamate + D-Glucosamine 6-phosphate (R00768, EC 2.6.1.16). Catalysed by glutamine---fructose-6-phosphate transaminase (isomerizing): ANH9381_1013.
2. D-Glucosamine 6-phosphate <=> alpha-D-Glucosamine 1-phosphate. alpha-D-Glucosamine 1-phosphate <=> D-Glucosamine 6-phosphate (R02060, EC 5.4.2.10). Catalysed by phosphoglucosamine mutase: ANH9381_1260.
3. alpha-D-Glucosamine 1-phosphate <=> N-Acetyl-alpha-D-glucosamine 1-phosphate. Acetyl-CoA + alpha-D-Glucosamine 1-phosphate <=> CoA + N-Acetyl-alpha-D-glucosamine 1-phosphate (R05332, EC 2.3.1.157). Catalysed by bifunctional UDP-N-acetylglucosamine pyrophosphorylase / glucosamine-1-phosphate N-acetyltransferase: ANH9381_0607.
4. N-Acetyl-alpha-D-glucosamine 1-phosphate <=> UDP-N-acetyl-alpha-D-glucosamine. UTP + N-Acetyl-alpha-D-glucosamine 1-phosphate <=> Diphosphate + UDP-N-acetyl-alpha-D-glucosamine (R00416, EC 2.7.7.23). Catalysed by bifunctional UDP-N-acetylglucosamine pyrophosphorylase / glucosamine-1-phosphate N-acetyltransferase: ANH9381_0607.
5. UDP-N-acetyl-alpha-D-glucosamine <=> UDP-N-acetyl-3-(1-carboxyvinyl)-D-glucosamine. Phosphoenolpyruvate + UDP-N-acetyl-alpha-D-glucosamine <=> UDP-N-acetyl-3-(1-carboxyvinyl)-D-glucosamine + Orthophosphate (R00660, EC 2.5.1.7). Catalysed by UDP-N-acetylglucosamine 1-carboxyvinyltransferase: ANH9381_1831.
6. UDP-N-acetyl-3-(1-carboxyvinyl)-D-glucosamine <=> UDP-N-acetylmuramate. UDP-N-acetylmuramate + NAD+ <=> UDP-N-acetyl-3-(1-carboxyvinyl)-D-glucosamine + NADH + H+ (R03191, EC 1.3.1.98). Catalysed by UDP-N-acetylmuramate dehydrogenase: ANH9381_0543. Alternatively: UDP-N-acetylmuramate + NADP+ <=> UDP-N-acetyl-3-(1-carboxyvinyl)-D-glucosamine + NADPH + H+ (R03192, EC 1.3.1.98). Catalysed by UDP-N-acetylmuramate dehydrogenase: ANH9381_0543.

Tryptophan biosynthesis, chorismate => tryptophan (module M00023, complete in this genome):
1. Chorismate <=> Anthranilate. Chorismate + Ammonia <=> Anthranilate + Pyruvate + H2O (R00985, EC 4.1.3.27). Catalysed by anthranilate synthase component I: ANH9381_1714; anthranilate synthase component II: ANH9381_1715. Alternatively: Chorismate + L-Glutamine <=> Anthranilate + Pyruvate + L-Glutamate (R00986, EC 4.1.3.27). Catalysed by anthranilate synthase component I: ANH9381_1714; anthranilate synthase component II: ANH9381_1715.
2. Anthranilate <=> N-(5-Phospho-D-ribosyl)anthranilate. N-(5-Phospho-D-ribosyl)anthranilate + Diphosphate <=> Anthranilate + 5-Phospho-alpha-D-ribose 1-diphosphate (R01073, EC 2.4.2.18). Catalysed by anthranilate phosphoribosyltransferase: ANH9381_1717.
3. N-(5-Phospho-D-ribosyl)anthranilate <=> 1-(2-Carboxyphenylamino)-1-deoxy-D-ribulose 5-phosphate (R03509, EC 5.3.1.24). Catalysed by indole-3-glycerol phosphate synthase / phosphoribosylanthranilate isomerase: ANH9381_1720.
4. 1-(2-Carboxyphenylamino)-1-deoxy-D-ribulose 5-phosphate <=> Indoleglycerol phosphate. 1-(2-Carboxyphenylamino)-1-deoxy-D-ribulose 5-phosphate <=> Indoleglycerol phosphate + CO2 + H2O (R03508, EC 4.1.1.48). Catalysed by indole-3-glycerol phosphate synthase / phosphoribosylanthranilate isomerase: ANH9381_1720.
5. Indoleglycerol phosphate <=> L-Tryptophan. L-Serine + Indoleglycerol phosphate <=> L-Tryptophan + D-Glyceraldehyde 3-phosphate + H2O (R02722, EC 4.2.1.20). Catalysed by tryptophan synthase alpha chain: ANH9381_1733; tryptophan synthase beta chain: ANH9381_1732.

Pyrimidine deoxyribonucleotide biosynthesis, UDP => dTTP (module M00938, complete in this genome):
1. UDP <=> dUDP. Reaction R02018 (ANH9381_1331, ANH9381_1734, ANH9381_1330, ANH9381_1735), as in step 7 of module M00053.
2. dUDP <=> dUTP. Reaction R02331 (ANH9381_1190), as in step 8 of module M00053.
3. dUTP <=> dUMP. dUTP + H2O <=> dUMP + Diphosphate (R02100, EC 3.6.1.23). Catalysed by dUTP diphosphatase: ANH9381_0758.
4. dUMP <=> dTMP. dUMP + 5,10-Methylenetetrahydrofolate <=> Dihydrofolate + dTMP (R02101, EC 2.1.1.45). Catalysed by thymidylate synthase: ANH9381_0291.
5. dTMP <=> dTDP. ATP + dTMP <=> ADP + dTDP (R02094, EC 2.7.4.9). Catalysed by dTMP kinase: ANH9381_0357.
6. dTDP <=> dTTP. ATP + dTDP <=> ADP + dTTP (R02093, EC 2.7.4.6). Catalysed by nucleoside-diphosphate kinase: ANH9381_1190.

Guanine ribonucleotide biosynthesis, IMP => GDP,GTP (module M00050, complete in this genome):
1. IMP <=> Xanthosine 5'-phosphate. IMP + NAD+ + H2O <=> Xanthosine 5'-phosphate + NADH + H+ (R01130, EC 1.1.1.205). Catalysed by IMP dehydrogenase: ANH9381_1268.
2. Xanthosine 5'-phosphate <=> GMP. ATP + Xanthosine 5'-phosphate + Ammonia <=> AMP + Diphosphate + GMP (R01230, EC 6.3.5.2). Catalysed by GMP synthase (glutamine-hydrolysing): ANH9381_1527. Alternatively: ATP + Xanthosine 5'-phosphate + L-Glutamine + H2O <=> AMP + Diphosphate + GMP + L-Glutamate (R01231, EC 6.3.5.2). Catalysed by GMP synthase (glutamine-hydrolysing): ANH9381_1527.
3. GMP <=> GDP. ATP + GMP <=> ADP + GDP (R00332, EC 2.7.4.8). Catalysed by guanylate kinase: ANH9381_1813.
4. GDP <=> GTP. ATP + GDP <=> ADP + GTP (R00330, EC 2.7.4.6). Catalysed by nucleoside-diphosphate kinase: ANH9381_1190.

Pyrimidine ribonucleotide biosynthesis, UMP => UDP/UTP,CDP/CTP (module M00052, complete in this genome):
1. UMP <=> UDP. ATP + UMP <=> ADP + UDP (R00158, EC 2.7.4.22). Catalysed by uridylate kinase: ANH9381_0568.
2. UDP <=> UTP. ATP + UDP <=> ADP + UTP (R00156, EC 2.7.4.6). Catalysed by nucleoside-diphosphate kinase: ANH9381_1190.
3. UTP <=> CTP. ATP + UTP + Ammonia <=> ADP + Orthophosphate + CTP (R00571, EC 6.3.4.2). Catalysed by CTP synthase: ANH9381_0825. Alternatively: ATP + UTP + L-Glutamine + H2O <=> ADP + Orthophosphate + CTP + L-Glutamate (R00573, EC 6.3.4.2). Catalysed by CTP synthase: ANH9381_0825.
4. CTP <=> CDP. ATP + CDP <=> ADP + CTP (R00570, EC 2.7.4.6). Catalysed by nucleoside-diphosphate kinase: ANH9381_1190.

ADP-LDmanHep biosynthesis, sedoheptulose-7P => ADP-LDmanHep (module M00064, complete in this genome):
1. Sedoheptulose 7-phosphate <=> D-glycero-beta-D-manno-Heptose 7-phosphate (R05645, EC 5.3.1.28). Catalysed by D-sedoheptulose 7-phosphate isomerase: ANH9381_1097.
2. D-glycero-beta-D-manno-Heptose 7-phosphate <=> D-glycero-beta-D-manno-Heptose 1,7-bisphosphate. ATP + D-glycero-beta-D-manno-Heptose 7-phosphate <=> ADP + D-glycero-beta-D-manno-Heptose 1,7-bisphosphate (R05646, EC 2.7.1.167). Catalysed by D-beta-D-heptose 7-phosphate kinase / D-beta-D-heptose 1-phosphate adenosyltransferase: ANH9381_2040.
3. D-glycero-beta-D-manno-Heptose 1,7-bisphosphate <=> D-glycero-beta-D-manno-Heptose 1-phosphate. D-glycero-beta-D-manno-Heptose 1,7-bisphosphate + H2O <=> D-glycero-beta-D-manno-Heptose 1-phosphate + Orthophosphate (R05647, EC 3.1.3.82). Catalysed by D-glycero-D-manno-heptose 1,7-bisphosphate phosphatase: ANH9381_0441.
4. D-glycero-beta-D-manno-Heptose 1-phosphate <=> ADP-D-glycero-beta-D-manno-heptose. ATP + D-glycero-beta-D-manno-Heptose 1-phosphate <=> Diphosphate + ADP-D-glycero-beta-D-manno-heptose (R05644, EC 2.7.7.70). Catalysed by D-beta-D-heptose 7-phosphate kinase / D-beta-D-heptose 1-phosphate adenosyltransferase: ANH9381_2040.
5. ADP-D-glycero-beta-D-manno-heptose <=> ADP-L-glycero-beta-D-manno-heptose (R05176, EC 5.1.3.20). Catalysed by ADP-L-glycero-D-manno-heptose 6-epimerase: ANH9381_0530.

Citrate cycle, second carbon oxidation, 2-oxoglutarate => oxaloacetate (module M00011, complete in this genome):
1. 2-Oxoglutarate + Enzyme N6-(lipoyl)lysine => [Dihydrolipoyllysine-residue succinyltransferase] S-succinyldihydrolipoyllysine. 2-Oxoglutarate + Thiamin diphosphate <=> 3-Carboxy-1-hydroxypropyl-ThPP + CO2 (R00621, EC 1.2.4.2). Catalysed by 2-oxoglutarate dehydrogenase E1 component: ANH9381_2133. Then: 3-Carboxy-1-hydroxypropyl-ThPP + Enzyme N6-(lipoyl)lysine <=> [Dihydrolipoyllysine-residue succinyltransferase] S-succinyldihydrolipoyllysine + Thiamin diphosphate (R03316, EC 1.2.4.2). Catalysed by 2-oxoglutarate dehydrogenase E1 component: ANH9381_2133. Alternatively: 2-Oxoglutarate + Enzyme N6-(lipoyl)lysine <=> [Dihydrolipoyllysine-residue succinyltransferase] S-succinyldihydrolipoyllysine + CO2 (R01700, EC 1.2.4.2). Catalysed by 2-oxoglutarate dehydrogenase E1 component: ANH9381_2133.
2. [Dihydrolipoyllysine-residue succinyltransferase] S-succinyldihydrolipoyllysine => Succinyl-CoA + Enzyme N6-(dihydrolipoyl)lysine. Succinyl-CoA + Enzyme N6-(dihydrolipoyl)lysine <=> CoA + [Dihydrolipoyllysine-residue succinyltransferase] S-succinyldihydrolipoyllysine (R02570, EC 2.3.1.61). Catalysed by 2-oxoglutarate dehydrogenase E2 component (dihydrolipoamide succinyltransferase): ANH9381_2132.
3. Enzyme N6-(dihydrolipoyl)lysine <=> Enzyme N6-(lipoyl)lysine. Enzyme N6-(dihydrolipoyl)lysine + NAD+ <=> Enzyme N6-(lipoyl)lysine + NADH + H+ (R07618, EC 1.8.1.4). Catalysed by dihydrolipoyl dehydrogenase: ANH9381_1579.
4. Succinyl-CoA <=> Succinate. ATP + Succinate + CoA <=> ADP + Orthophosphate + Succinyl-CoA (R00405, EC 6.2.1.5). Catalysed by succinyl-CoA synthetase alpha subunit: ANH9381_2129; succinyl-CoA synthetase beta subunit: ANH9381_2130.
5. Succinate <=> Fumarate. Quinone + Succinate <=> Hydroquinone + Fumarate (R02164, EC 1.3.5.1). Catalysed by succinate dehydrogenase flavoprotein subunit: ANH9381_1137; succinate dehydrogenase iron-sulfur subunit: ANH9381_1136; succinate dehydrogenase subunit C: ANH9381_1135; succinate dehydrogenase subunit D: ANH9381_1134.
6. Fumarate <=> (S)-Malate. (S)-Malate <=> Fumarate + H2O (R01082, EC 4.2.1.2). Catalysed by fumarate hydratase, class II: ANH9381_1380.
7. (S)-Malate <=> Oxaloacetate. (S)-Malate + NAD+ <=> Oxaloacetate + NADH + H+ (R00342, EC 1.1.1.37). Catalysed by malate dehydrogenase: ANH9381_1433.

Coenzyme A biosynthesis, pantothenate => CoA (module M00120, complete in this genome):
1. Pantothenate <=> D-4'-Phosphopantothenate. ATP + Pantothenate <=> ADP + D-4'-Phosphopantothenate (R03018, EC 2.7.1.33). Catalysed by type I pantothenate kinase: ANH9381_1049.
2. D-4'-Phosphopantothenate <=> (R)-4'-Phosphopantothenoyl-L-cysteine. CTP + D-4'-Phosphopantothenate + L-Cysteine <=> CMP + Diphosphate + (R)-4'-Phosphopantothenoyl-L-cysteine (R04231, EC 6.3.2.5). Catalysed by phosphopantothenoylcysteine decarboxylase / phosphopantothenate---cysteine ligase: ANH9381_0757.
3. (R)-4'-Phosphopantothenoyl-L-cysteine <=> Pantetheine 4'-phosphate. (R)-4'-Phosphopantothenoyl-L-cysteine <=> Pantetheine 4'-phosphate + CO2 (R03269, EC 4.1.1.36). Catalysed by phosphopantothenoylcysteine decarboxylase / phosphopantothenate---cysteine ligase: ANH9381_0757.
4. Pantetheine 4'-phosphate <=> Dephospho-CoA. ATP + Pantetheine 4'-phosphate <=> Diphosphate + Dephospho-CoA (R03035, EC 2.7.7.3). Catalysed by pantetheine-phosphate adenylyltransferase: ANH9381_0700.
5. Dephospho-CoA <=> CoA. ATP + Dephospho-CoA <=> ADP + CoA (R00130, EC 2.7.1.24). Catalysed by dephospho-CoA kinase: ANH9381_0263.

Biotin biosynthesis, pimeloyl-ACP/CoA => biotin (module M00123, complete in this genome):
1. Pimeloyl-[acyl-carrier protein] <=> 8-Amino-7-oxononanoate. Pimeloyl-[acyl-carrier protein] + L-Alanine <=> 8-Amino-7-oxononanoate + Acyl-carrier protein + CO2 (R10124, EC 2.3.1.47). Catalysed by 8-amino-7-oxononanoate synthase: ANH9381_0342.
2. New starting compound: Pimeloyl-CoA <=> 8-Amino-7-oxononanoate. Pimeloyl-CoA + L-Alanine <=> 8-Amino-7-oxononanoate + CoA + CO2 (R03210, EC 2.3.1.47). Catalysed by 8-amino-7-oxononanoate synthase: ANH9381_0342.
3. 8-Amino-7-oxononanoate <=> 7,8-Diaminononanoate. S-Adenosyl-L-methionine + 8-Amino-7-oxononanoate <=> S-Adenosyl-4-methylthio-2-oxobutanoate + 7,8-Diaminononanoate (R03231, EC 2.6.1.62). Catalysed by adenosylmethionine---8-amino-7-oxononanoate aminotransferase: ANH9381_0343.
4. 7,8-Diaminononanoate <=> Dethiobiotin. ATP + 7,8-Diaminononanoate + CO2 <=> ADP + Orthophosphate + Dethiobiotin (R03182, EC 6.3.3.3). Catalysed by dethiobiotin synthetase: ANH9381_0339, ANH9381_1747.
5. Dethiobiotin <=> Biotin. Dethiobiotin + Sulfur donor + 2 S-Adenosyl-L-methionine + 2 e- + 2 H+ <=> Biotin + 2 L-Methionine + 2 5'-Deoxyadenosine (R01078, EC 2.8.1.6). Catalysed by biotin synthase: ANH9381_1480.

Ascorbate degradation, ascorbate => D-xylulose-5P (module M00550, complete in this genome):
1. Ascorbate <=> L-Ascorbate 6-phosphate. Protein N(pi)-phospho-L-histidine + Ascorbate <=> Protein histidine + L-Ascorbate 6-phosphate (R07671, EC 2.7.1.194). Catalysed by ascorbate PTS system EIIA or EIIAB component: ANH9381_1366; ascorbate PTS system EIIB component: ANH9381_1367, ANH9381_2030.
2. L-Ascorbate 6-phosphate <=> 3-Dehydro-L-gulonate 6-phosphate. L-Ascorbate 6-phosphate + H2O <=> 3-Dehydro-L-gulonate 6-phosphate (R07677, EC 3.1.1.-). Catalysed by L-ascorbate 6-phosphate lactonase: ANH9381_1368.
3. 3-Dehydro-L-gulonate 6-phosphate <=> L-Xylulose 5-phosphate. 3-Dehydro-L-gulonate 6-phosphate + H+ <=> L-Xylulose 5-phosphate + CO2 (R07125, EC 4.1.1.85). Catalysed by 3-dehydro-L-gulonate-6-phosphate decarboxylase: ANH9381_1365.
4. L-Xylulose 5-phosphate <=> L-Ribulose 5-phosphate. L-Ribulose 5-phosphate <=> L-Xylulose 5-phosphate (R03244, EC 5.1.3.22). Catalysed by L-ribulose-5-phosphate 3-epimerase: ANH9381_1370.
5. L-Ribulose 5-phosphate <=> D-Xylulose 5-phosphate (R05850, EC 5.1.3.4). Catalysed by L-ribulose-5-phosphate 4-epimerase: ANH9381_1371.

Molybdenum cofactor biosynthesis, GTP => molybdenum cofactor (module M00880, complete in this genome):
1. GTP <=> (8S)-3',8-Cyclo-7,8-dihydroguanosine 5'-triphosphate. GTP + S-Adenosyl-L-methionine + Reduced acceptor <=> (8S)-3',8-Cyclo-7,8-dihydroguanosine 5'-triphosphate + 5'-Deoxyadenosine + L-Methionine + Acceptor (R09394, EC 4.1.99.22). Catalysed by GTP 3',8-cyclase: ANH9381_1755.
2. (8S)-3',8-Cyclo-7,8-dihydroguanosine 5'-triphosphate <=> Precursor Z. (8S)-3',8-Cyclo-7,8-dihydroguanosine 5'-triphosphate + H2O <=> Precursor Z + Diphosphate (R11372, EC 4.6.1.17). Catalysed by cyclic pyranopterin monophosphate synthase: ANH9381_1754.
3. Precursor Z <=> Molybdopterin. Precursor Z + 2 Thiocarboxy-[sulfur-carrier protein] <=> Molybdopterin + 2 Sulfur-carrier protein (R09395, EC 2.8.1.12). Catalysed by molybdopterin synthase catalytic subunit: ANH9381_1752.
4. Molybdopterin <=> Adenylated molybdopterin. ATP + Molybdopterin <=> Diphosphate + Adenylated molybdopterin (R09726, EC 2.7.7.75). Catalysed by molybdopterin adenylyltransferase: ANH9381_0585.
5. Adenylated molybdopterin <=> Molybdoenzyme molybdenum cofactor. Adenylated molybdopterin + Molybdate <=> Molybdoenzyme molybdenum cofactor + AMP + H2O (R09735, EC 2.10.1.1). Catalysed by molybdopterin molybdotransferase: ANH9381_1346.

Adenine ribonucleotide biosynthesis, IMP => ADP,ATP (module M00049, complete in this genome):
1. IMP <=> N6-(1,2-Dicarboxyethyl)-AMP. GTP + IMP + L-Aspartate <=> GDP + Orthophosphate + N6-(1,2-Dicarboxyethyl)-AMP (R01135, EC 6.3.4.4). Catalysed by adenylosuccinate synthase: ANH9381_1216.
2. N6-(1,2-Dicarboxyethyl)-AMP <=> AMP. N6-(1,2-Dicarboxyethyl)-AMP <=> Fumarate + AMP (R01083, EC 4.3.2.2). Catalysed by adenylosuccinate lyase: ANH9381_0913.
3. AMP <=> ADP. ATP + AMP <=> 2 ADP (R00127, EC 2.7.4.3). Catalysed by adenylate kinase: ANH9381_1496.
4. ADP <=> ATP. ATP + NDP <=> ADP + Nucleoside triphosphate (R00331, EC 2.7.4.6). Catalysed by nucleoside-diphosphate kinase: ANH9381_1190.

CMP-KDO biosynthesis, ribulose-5P => CMP-KDO (module M00063, complete in this genome):
1. D-Ribulose 5-phosphate <=> D-Arabinose 5-phosphate. D-Arabinose 5-phosphate <=> D-Ribulose 5-phosphate (R01530, EC 5.3.1.13). Catalysed by arabinose-5-phosphate isomerase: ANH9381_1712.
2. D-Arabinose 5-phosphate <=> 3-Deoxy-D-manno-octulosonate 8-phosphate. 3-Deoxy-D-manno-octulosonate 8-phosphate + Orthophosphate <=> Phosphoenolpyruvate + D-Arabinose 5-phosphate + H2O (R03254, EC 2.5.1.55). Catalysed by 2-dehydro-3-deoxyphosphooctonate aldolase (KDO 8-P synthase): ANH9381_1254.
3. 3-Deoxy-D-manno-octulosonate 8-phosphate <=> 3-Deoxy-D-manno-octulosonate. 3-Deoxy-D-manno-octulosonate 8-phosphate + H2O <=> 3-Deoxy-D-manno-octulosonate + Orthophosphate (R03350, EC 3.1.3.45). Catalysed by 3-deoxy-D-manno-octulosonate 8-phosphate phosphatase (KDO 8-P phosphatase): ANH9381_1713.
4. 3-Deoxy-D-manno-octulosonate <=> CMP-3-deoxy-D-manno-octulosonate. CTP + 3-Deoxy-D-manno-octulosonate <=> Diphosphate + CMP-3-deoxy-D-manno-octulosonate (R03351, EC 2.7.7.38). Catalysed by 3-deoxy-manno-octulosonate cytidylyltransferase (CMP-KDO synthetase): ANH9381_1558.

Galactose degradation, Leloir pathway, galactose => alpha-D-glucose-1P (module M00632, complete in this genome):
1. D-Galactose <=> alpha-D-Galactose (R10619, EC 5.1.3.3). Catalysed by aldose 1-epimerase: ANH9381_1176.
2. alpha-D-Galactose <=> alpha-D-Galactose 1-phosphate. ATP + alpha-D-Galactose <=> ADP + alpha-D-Galactose 1-phosphate (R01092, EC 2.7.1.6). Catalysed by galactokinase: ANH9381_1175.
3. alpha-D-Galactose 1-phosphate + UDP-glucose <=> UDP-alpha-D-galactose + D-Glucose 1-phosphate. UDP-glucose + alpha-D-Galactose 1-phosphate <=> D-Glucose 1-phosphate + UDP-alpha-D-galactose (R00955, EC 2.7.7.12). Catalysed by UDPglucose--hexose-1-phosphate uridylyltransferase: ANH9381_1174.
4. UDP-alpha-D-galactose <=> UDP-glucose. UDP-glucose <=> UDP-alpha-D-galactose (R00291, EC 5.1.3.2). Catalysed by UDP-glucose 4-epimerase: ANH9381_1499.

Fatty acid biosynthesis, initiation (module M00082, complete in this genome):
1. Acetyl-CoA <=> Malonyl-CoA. ATP + Acetyl-CoA + HCO3- <=> ADP + Orthophosphate + Malonyl-CoA (R00742, EC 6.4.1.2). Catalysed by acetyl-CoA carboxylase, biotin carboxylase subunit: ANH9381_0278; acetyl-CoA carboxylase carboxyl transferase subunit alpha: ANH9381_1505; acetyl-CoA carboxylase carboxyl transferase subunit beta: ANH9381_1633; acetyl-CoA carboxylase biotin carboxyl carrier protein: ANH9381_0279.
2. Malonyl-CoA <=> Malonyl-[acyl-carrier protein]. Malonyl-CoA + Acyl-carrier protein <=> CoA + Malonyl-[acyl-carrier protein] (R01626, EC 2.3.1.39). Catalysed by [acyl-carrier-protein] S-malonyltransferase: ANH9381_0333.
3. From the substrate of step 1: Acetyl-CoA <=> Acetyl-[acyl-carrier protein]. Reaction R01624.
4. Acetyl-[acyl-carrier protein] + Malonyl-[acyl-carrier protein] <=> Acetoacetyl-[acp]. Reaction R04355 (ANH9381_0856, ANH9381_1167, ANH9381_0859), as in step 1 of module M00083.
* Alternative to steps 3-4: Acetyl-CoA + Malonyl-[acyl-carrier protein] <=> Acetoacetyl-[acp]. Acetyl-CoA + Malonyl-[acyl-carrier protein] <=> Acetoacetyl-[acp] + CoA + CO2 (R10707, EC 2.3.1.180). Catalysed by 3-oxoacyl-[acyl-carrier-protein] synthase III: ANH9381_0334.

dTDP-L-Rha biosynthesis, Glc-1P => dTDP-L-Rha (module M00793, complete in this genome):
1. D-Glucose 1-phosphate <=> dTDP-glucose. dTTP + D-Glucose 1-phosphate <=> Diphosphate + dTDP-glucose (R02328, EC 2.7.7.24). Catalysed by glucose-1-phosphate thymidylyltransferase: ANH9381_2090.
2. dTDP-glucose <=> dTDP-4-oxo-6-deoxy-D-glucose. dTDP-glucose <=> dTDP-4-oxo-6-deoxy-D-glucose + H2O (R06513, EC 4.2.1.46). Catalysed by dTDP-glucose 4,6-dehydratase: ANH9381_2070, ANH9381_2091.
3. dTDP-4-oxo-6-deoxy-D-glucose <=> dTDP-4-dehydro-beta-L-rhamnose (R06514, EC 5.1.3.13). Catalysed by dTDP-4-dehydrorhamnose 3,5-epimerase: ANH9381_2088.
4. dTDP-4-dehydro-beta-L-rhamnose <=> dTDP-L-rhamnose. dTDP-L-rhamnose + NADP+ <=> dTDP-4-dehydro-beta-L-rhamnose + NADPH + H+ (R02777, EC 1.1.1.133). Catalysed by dTDP-4-dehydrorhamnose reductase: ANH9381_2089.

Glycogen biosynthesis, glucose-1P => glycogen/starch (module M00854, complete in this genome):
1. D-Glucose 1-phosphate <=> UDP-glucose. UTP + D-Glucose 1-phosphate <=> Diphosphate + UDP-glucose (R00289, EC 2.7.7.9). Catalysed by UTP--glucose-1-phosphate uridylyltransferase: ANH9381_0983.
2. UDP-glucose <=> Amylose. Reaction R00292.
3. From the substrate of step 1: D-Glucose 1-phosphate <=> ADP-glucose. ATP + D-Glucose 1-phosphate <=> Diphosphate + ADP-glucose (R00948, EC 2.7.7.27). Catalysed by glucose-1-phosphate adenylyltransferase: ANH9381_1655.
4. ADP-glucose <=> Amylose. ADP-glucose + Amylose <=> ADP + Amylose (R02421, EC 2.4.1.21). Catalysed by starch synthase: ANH9381_1656.
5. Amylose <=> Starch (R02110, EC 2.4.1.18). Catalysed by 1,4-alpha-glucan branching enzyme: ANH9381_1653.

Lipoic acid biosynthesis, plants and bacteria, octanoyl-ACP => dihydrolipoyl-E2/H (module M00881, complete in this genome):
1. Octanoyl-[acp] <=> [Lipoyl-carrier protein E2]-N6-octanoyl-L-lysine. Octanoyl-[acp] + Lipoyl-carrier protein E2 <=> [Lipoyl-carrier protein E2]-N6-octanoyl-L-lysine + Acyl-carrier protein (R12427, EC 2.3.1.181). Catalysed by lipoyl(octanoyl) transferase: ANH9381_0320.
2. [Lipoyl-carrier protein E2]-N6-octanoyl-L-lysine <=> Enzyme N6-(dihydrolipoyl)lysine. [Lipoyl-carrier protein E2]-N6-octanoyl-L-lysine + [Fe-S] cluster scaffold protein carrying a [4Fe-4S]2+ cluster + 2 S-Adenosyl-L-methionine + 2 Reduced [2Fe-2S] ferredoxin + 8 H+ <=> Enzyme N6-(dihydrolipoyl)lysine + [Fe-S] cluster scaffold protein + 2 Hydrogen sulfide + 4 Fe2+ + 2 L-Methionine + 2 5'-Deoxyadenosine + 2 Oxidized [2Fe-2S] ferredoxin (R12423, EC 2.8.1.8). Catalysed by lipoyl synthase: ANH9381_0319.
3. From the substrate of step 1: Octanoyl-[acp] <=> [Glycine cleavage system H]-N6-octanoyl-L-lysine. Octanoyl-[acp] + Glycine cleavage system H <=> [Glycine cleavage system H]-N6-octanoyl-L-lysine + Acyl-carrier protein (R12428, EC 2.3.1.181). Catalysed by lipoyl(octanoyl) transferase: ANH9381_0320.
4. [Glycine cleavage system H]-N6-octanoyl-L-lysine <=> Dihydrolipoylprotein. [Glycine cleavage system H]-N6-octanoyl-L-lysine + [Fe-S] cluster scaffold protein carrying a [4Fe-4S]2+ cluster + 2 S-Adenosyl-L-methionine + 2 Reduced [2Fe-2S] ferredoxin + 8 H+ <=> Dihydrolipoylprotein + [Fe-S] cluster scaffold protein + 2 Hydrogen sulfide + 4 Fe2+ + 2 L-Methionine + 2 5'-Deoxyadenosine + 2 Oxidized [2Fe-2S] ferredoxin (R12424, EC 2.8.1.8). Catalysed by lipoyl synthase: ANH9381_0319.

Serine biosynthesis, glycerate-3P => serine (module M00020, complete in this genome):
1. 3-Phospho-D-glycerate <=> 3-Phosphonooxypyruvate. 3-Phospho-D-glycerate + NAD+ <=> 3-Phosphonooxypyruvate + NADH + H+ (R01513, EC 1.1.1.95). Catalysed by D-3-phosphoglycerate dehydrogenase / 2-oxoglutarate reductase: ANH9381_1874.
2. 3-Phosphonooxypyruvate <=> O-Phospho-L-serine. O-Phospho-L-serine + 2-Oxoglutarate <=> 3-Phosphonooxypyruvate + L-Glutamate (R04173, EC 2.6.1.52). Catalysed by phosphoserine aminotransferase: ANH9381_2170.
3. O-Phospho-L-serine <=> L-Serine. O-Phospho-L-serine + H2O <=> L-Serine + Orthophosphate (R00582, EC 3.1.3.3). Catalysed by phosphoserine phosphatase: ANH9381_0103.

Phosphatidylethanolamine (PE) biosynthesis, PA => PS => PE (module M00093, complete in this genome):
1. Phosphatidate <=> CDP-diacylglycerol. CTP + Phosphatidate <=> Diphosphate + CDP-diacylglycerol (R01799, EC 2.7.7.41). Catalysed by phosphatidate cytidylyltransferase: ANH9381_0573.
2. CDP-diacylglycerol <=> Phosphatidylserine. CDP-diacylglycerol + L-Serine <=> CMP + Phosphatidylserine (R01800, EC 2.7.8.8). Catalysed by CDP-diacylglycerol---serine O-phosphatidyltransferase: ANH9381_0672.
3. Phosphatidylserine <=> Phosphatidylethanolamine. Phosphatidylserine <=> Phosphatidylethanolamine + CO2 (R02055, EC 4.1.1.65). Catalysed by phosphatidylserine decarboxylase: ANH9381_0344.

Arginine biosynthesis, ornithine => arginine (module M00844, complete in this genome):
1. Carbamoyl phosphate + L-Ornithine <=> L-Citrulline. Carbamoyl phosphate + L-Ornithine <=> Orthophosphate + L-Citrulline (R01398, EC 2.1.3.3). Catalysed by ornithine carbamoyltransferase: ANH9381_0416.
2. L-Citrulline + L-Aspartate <=> N-(L-Arginino)succinate. ATP + L-Citrulline + L-Aspartate <=> AMP + Diphosphate + N-(L-Arginino)succinate (R01954, EC 6.3.4.5). Catalysed by argininosuccinate synthase: ANH9381_1465.
3. N-(L-Arginino)succinate <=> L-Arginine + Fumarate. N-(L-Arginino)succinate <=> Fumarate + L-Arginine (R01086, EC 4.3.2.1). Catalysed by argininosuccinate lyase: ANH9381_0304.

Cysteine biosynthesis, serine => cysteine (module M00021, complete in this genome):
1. L-Serine <=> O-Acetyl-L-serine. L-Serine + Acetyl-CoA <=> O-Acetyl-L-serine + CoA (R00586, EC 2.3.1.30). Catalysed by serine O-acetyltransferase: ANH9381_0633.
2. O-Acetyl-L-serine + Hydrogen sulfide <=> L-Cysteine. O-Acetyl-L-serine + Hydrogen sulfide <=> L-Cysteine + Acetate (R00897, EC 2.5.1.47). Catalysed by cysteine synthase: ANH9381_1902.

Phosphate acetyltransferase-acetate kinase pathway, acetyl-CoA => acetate (module M00579, complete in this genome):
1. Acetyl-CoA <=> Acetyl phosphate. Acetyl-CoA + Orthophosphate <=> CoA + Acetyl phosphate (R00230, EC 2.3.1.8). Catalysed by phosphate acetyltransferase: ANH9381_1568.
2. Acetyl phosphate <=> Acetate. ATP + Acetate <=> ADP + Acetyl phosphate (R00315, EC 2.7.2.1). Catalysed by acetate kinase: ANH9381_1569.

Glycolysis (Embden-Meyerhof pathway), glucose => pyruvate (module M00001, partly present):
1. alpha-D-Glucose <=> alpha-D-Glucose 6-phosphate. Reaction R01786 or R02189 or R09085.
2. alpha-D-Glucose 6-phosphate <=> D-Fructose 6-phosphate. Reaction R13199 (ANH9381_1321), as in step 9 of module M00004.
3. D-Fructose 6-phosphate <=> D-Fructose 1,6-bisphosphate. ATP + D-Fructose 6-phosphate <=> ADP + D-Fructose 1,6-bisphosphate (R00756, EC 2.7.1.11). Catalysed by 6-phosphofructokinase 1: ANH9381_0141.
4. D-Fructose 1,6-bisphosphate <=> Glycerone phosphate + D-Glyceraldehyde 3-phosphate. Reaction R01068 (ANH9381_0677), as in step 7 of module M00003.
5. Glycerone phosphate <=> D-Glyceraldehyde 3-phosphate. Reaction R01015 (ANH9381_0285), as in step 6 of module M00003.
6. D-Glyceraldehyde 3-phosphate <=> 3-Phospho-D-glyceroyl phosphate. Reaction R01061 (ANH9381_1814), as in step 5 of module M00003.
7. 3-Phospho-D-glyceroyl phosphate <=> 3-Phospho-D-glycerate. Reaction R01512 (ANH9381_0676), as in step 4 of module M00003.
8. 3-Phospho-D-glycerate <=> 2-Phospho-D-glycerate. Reaction R01518 (ANH9381_0472), as in step 3 of module M00003.
9. 2-Phospho-D-glycerate <=> Phosphoenolpyruvate. Reaction R00658 (ANH9381_0977), as in step 2 of module M00003.
10. Phosphoenolpyruvate <=> Pyruvate. ATP + Pyruvate <=> ADP + Phosphoenolpyruvate (R00200, EC 2.7.1.40). Catalysed by pyruvate kinase: ANH9381_1736.

Lysine biosynthesis, succinyl-DAP pathway, aspartate => lysine (module M00016, partly present):
1. L-Aspartate <=> 4-Phospho-L-aspartate. Reaction R00480 (ANH9381_1861), as in step 1 of module M00017.
2. 4-Phospho-L-aspartate <=> L-Aspartate 4-semialdehyde. Reaction R02291 (ANH9381_0831), as in step 2 of module M00017.
3. L-Aspartate 4-semialdehyde <=> (2S,4S)-4-Hydroxy-2,3,4,5-tetrahydrodipicolinate. L-Aspartate 4-semialdehyde + Pyruvate <=> (2S,4S)-4-Hydroxy-2,3,4,5-tetrahydrodipicolinate + H2O (R10147, EC 4.3.3.7). Catalysed by 4-hydroxy-tetrahydrodipicolinate synthase: ANH9381_1852.
4. (2S,4S)-4-Hydroxy-2,3,4,5-tetrahydrodipicolinate <=> 2,3,4,5-Tetrahydrodipicolinate. 2,3,4,5-Tetrahydrodipicolinate + NAD+ + H2O <=> (2S,4S)-4-Hydroxy-2,3,4,5-tetrahydrodipicolinate + NADH + H+ (R04198, EC 1.17.1.8). Catalysed by 4-hydroxy-tetrahydrodipicolinate reductase: ANH9381_1327. Alternatively: 2,3,4,5-Tetrahydrodipicolinate + NADP+ + H2O <=> (2S,4S)-4-Hydroxy-2,3,4,5-tetrahydrodipicolinate + NADPH + H+ (R04199, EC 1.17.1.8). Catalysed by 4-hydroxy-tetrahydrodipicolinate reductase: ANH9381_1327.
5. 2,3,4,5-Tetrahydrodipicolinate <=> N-Succinyl-2-L-amino-6-oxoheptanedioate. Succinyl-CoA + 2,3,4,5-Tetrahydrodipicolinate + H2O <=> CoA + N-Succinyl-2-L-amino-6-oxoheptanedioate (R04365, EC 2.3.1.117). Catalysed by 2,3,4,5-tetrahydropyridine-2,6-dicarboxylate N-succinyltransferase: ANH9381_1588.
6. N-Succinyl-2-L-amino-6-oxoheptanedioate <=> N-Succinyl-LL-2,6-diaminoheptanedioate. Reaction R04475.
7. N-Succinyl-LL-2,6-diaminoheptanedioate <=> LL-2,6-Diaminoheptanedioate. N-Succinyl-LL-2,6-diaminoheptanedioate + H2O <=> Succinate + LL-2,6-Diaminoheptanedioate (R02734, EC 3.5.1.18). Catalysed by succinyl-diaminopimelate desuccinylase: ANH9381_1122.
8. LL-2,6-Diaminoheptanedioate <=> meso-2,6-Diaminoheptanedioate (R02735, EC 5.1.1.7). Catalysed by diaminopimelate epimerase: ANH9381_0838.
9. meso-2,6-Diaminoheptanedioate <=> L-Lysine. meso-2,6-Diaminoheptanedioate <=> L-Lysine + CO2 (R00451, EC 4.1.1.20). Catalysed by diaminopimelate decarboxylase: ANH9381_1054.

Heme biosynthesis, plants and bacteria, glutamate => heme (module M00121, partly present):
1. L-Glutamate <=> L-Glutamyl-tRNA(Glu). Reaction R05578.
2. L-Glutamyl-tRNA(Glu) <=> (S)-4-Amino-5-oxopentanoate. L-Glutamyl-tRNA(Glu) + NADPH + H+ <=> (S)-4-Amino-5-oxopentanoate + tRNA(Glu) + NADP+ (R04109, EC 1.2.1.70). Catalysed by glutamyl-tRNA reductase: ANH9381_1490.
3. (S)-4-Amino-5-oxopentanoate <=> 5-Aminolevulinate. 5-Aminolevulinate <=> (S)-4-Amino-5-oxopentanoate (R02272, EC 5.4.3.8). Catalysed by glutamate-1-semialdehyde 2,1-aminomutase: ANH9381_1920.
4. 5-Aminolevulinate <=> Porphobilinogen. 2 5-Aminolevulinate <=> Porphobilinogen + 2 H2O (R00036, EC 4.2.1.24). Catalysed by porphobilinogen synthase: ANH9381_0880.
5. Porphobilinogen <=> Hydroxymethylbilane. 4 Porphobilinogen + H2O <=> Hydroxymethylbilane + 4 Ammonia (R00084, EC 2.5.1.61). Catalysed by hydroxymethylbilane synthase: ANH9381_1026.
6. Hydroxymethylbilane <=> Uroporphyrinogen III. Hydroxymethylbilane <=> Uroporphyrinogen III + H2O (R03165, EC 4.2.1.75). Catalysed by uroporphyrinogen-III synthase: ANH9381_1027.
7. Uroporphyrinogen III <=> Coproporphyrinogen III. Uroporphyrinogen III <=> Coproporphyrinogen III + 4 CO2 (R03197, EC 4.1.1.37). Catalysed by uroporphyrinogen decarboxylase: ANH9381_1017.
8. Coproporphyrinogen III <=> Protoporphyrinogen IX. Coproporphyrinogen III + 2 S-Adenosyl-L-methionine <=> Protoporphyrinogen IX + 2 CO2 + 2 L-Methionine + 2 5'-Deoxyadenosine (R06895, EC 1.3.98.3). Catalysed by oxygen-independent coproporphyrinogen III oxidase: ANH9381_0287.
9. Protoporphyrinogen IX <=> Protoporphyrin. Protoporphyrinogen IX + 3 Quinone <=> Protoporphyrin + 3 Hydroquinone (R09489, EC 1.3.5.3). Catalysed by menaquinone-dependent protoporphyrinogen oxidase: ANH9381_0797.
10. Protoporphyrin <=> Heme. Protoporphyrin + Fe2+ <=> Heme + 2 H+ (R00310, EC 4.98.1.1). Catalysed by protoporphyrin/coproporphyrin ferrochelatase: ANH9381_1946.

Menaquinone biosynthesis, chorismate (+ polyprenyl-PP) => menaquinol (module M00116, partly present):
1. Chorismate <=> Isochorismate (R01717, EC 5.4.4.2). Catalysed by menaquinone-specific isochorismate synthase: ANH9381_0203.
2. Isochorismate <=> 2-Succinyl-5-enolpyruvyl-6-hydroxy-3-cyclohexene-1-carboxylate. Isochorismate + 2-Oxoglutarate <=> 2-Succinyl-5-enolpyruvyl-6-hydroxy-3-cyclohexene-1-carboxylate + CO2 (R08165, EC 2.2.1.9). Catalysed by 2-succinyl-5-enolpyruvyl-6-hydroxy-3-cyclohexene-1-carboxylate synthase: ANH9381_0204.
3. 2-Succinyl-5-enolpyruvyl-6-hydroxy-3-cyclohexene-1-carboxylate <=> (1R,6R)-6-Hydroxy-2-succinylcyclohexa-2,4-diene-1-carboxylate. 2-Succinyl-5-enolpyruvyl-6-hydroxy-3-cyclohexene-1-carboxylate <=> (1R,6R)-6-Hydroxy-2-succinylcyclohexa-2,4-diene-1-carboxylate + Pyruvate (R08166, EC 4.2.99.20). Catalysed by 2-succinyl-6-hydroxy-2,4-cyclohexadiene-1-carboxylate synthase: ANH9381_0205.
4. (1R,6R)-6-Hydroxy-2-succinylcyclohexa-2,4-diene-1-carboxylate <=> 2-Succinylbenzoate. 2-Succinylbenzoate + H2O <=> (1R,6R)-6-Hydroxy-2-succinylcyclohexa-2,4-diene-1-carboxylate (R04031, EC 4.2.1.113). Catalysed by o-succinylbenzoate synthase: ANH9381_0281.
5. 2-Succinylbenzoate <=> 2-Succinylbenzoyl-CoA. ATP + 2-Succinylbenzoate + CoA <=> AMP + Diphosphate + 2-Succinylbenzoyl-CoA (R04030, EC 6.2.1.26). Catalysed by o-succinylbenzoate---CoA ligase: ANH9381_1986.
6. 2-Succinylbenzoyl-CoA <=> 1,4-Dihydroxy-2-naphthoyl-CoA. 2-Succinylbenzoyl-CoA <=> 1,4-Dihydroxy-2-naphthoyl-CoA + H2O (R07263, EC 4.1.3.36). Catalysed by naphthoate synthase: ANH9381_0284.
7. 1,4-Dihydroxy-2-naphthoyl-CoA <=> 1,4-Dihydroxy-2-naphthoate. 1,4-Dihydroxy-2-naphthoyl-CoA + H2O <=> 1,4-Dihydroxy-2-naphthoate + CoA (R07262, EC 3.1.2.28). Catalysed by 1,4-dihydroxy-2-naphthoyl-CoA hydrolase: ANH9381_1945.
8. 1,4-Dihydroxy-2-naphthoate + all-trans-Polyprenyl diphosphate <=> Demethylmenaquinol. all-trans-Polyprenyl diphosphate + 1,4-Dihydroxy-2-naphthoate <=> Demethylmenaquinol + Diphosphate + CO2 (R10757, EC 2.5.1.74). Catalysed by 1,4-dihydroxy-2-naphthoate polyprenyltransferase: ANH9381_0240.
